Model Exported from COBRA Toolbox (hongzhonglu/yeast_GEM_multi_omics_analysis): Inositol phosphate metabolism
Organism: Saccharomyces cerevisiae S288C
94 reactions and 13 genes.

1. 4PP-IP5 depyrophosphorylation to IP6 (r_0073)
   4-diphospho-1D-myo-inositol pentakisphosphate + H2O → H+ + myo-inositol hexakisphosphate + phosphate  (cytoplasm)
   Genes: VIP1 [YLR410W] or DDP1 [YOR163W]
   Note: model.S(601,56) curated (PR #222) | rxnDirection curated (PR #227)

2. 5PP-IP5 pyrophosphorylation to 4,5-PP2-IP4 (r_0088)
   5-diphospho-1D-myo-inositol pentakisphosphate + 2 H+ + phosphate ⇌ 4,5-bis(diphospho)-1D-myo-inositol tetrakisphosphate + H2O  (cytoplasm)
   Genes: VIP1 [YLR410W]

3. 5PP-IP5 pyrophosphorylation to 5,6-PP2-IP4 (r_0089)
   5-diphospho-1D-myo-inositol pentakisphosphate + 2 H+ + phosphate ⇌ 5,6-bis(diphospho)-1D-myo-inositol tetrakisphosphate + H2O  (cytoplasm)
   Genes: VIP1 [YLR410W]

4. 6PP-IP5 depyrophosphorylation to IP6 (r_0092)
   6-diphospho-1D-myo-inositol pentakisphosphate + H2O → H+ + myo-inositol hexakisphosphate + phosphate  (cytoplasm)
   Genes: VIP1 [YLR410W] or DDP1 [YOR163W]
   Note: model.S(601,75) curated (PR #222) | rxnDirection curated (PR #227)

5. myo-inositol-1-phosphate synthase (r_0758)
   D-glucose 6-phosphate → 1D-myo-inositol 1-phosphate  (cytoplasm)
   Genes: INO1 [YJL153C]

6. myo-inositol 1-phosphatase (r_0757)
   1D-myo-inositol 1-phosphate + H2O → myo-inositol + phosphate  (cytoplasm)
   Genes: INM2 [YDR287W] or INM1 [YHR046C]

7. PI synthase (1-16:0, 2-16:1), ER membrane (r_2454)
   CDP-diacylglycerol (1-16:0, 2-16:1) + myo-inositol → 2 H+ + CMP + 1-phosphatidyl-1D-myo-inositol (1-16:0, 2-16:1)  (cytoplasm)
   Genes: PIS1 [YPR113W]
   Note: model.S(1281,1146) curated (PR #222)

8. PI synthase (1-16:1, 2-16:1), ER membrane (r_2455)
   CDP-diacylglycerol (1-16:1, 2-16:1) + myo-inositol → 2 H+ + CMP + 1-phosphatidyl-1D-myo-inositol (1-16:1, 2-16:1)  (cytoplasm)
   Genes: PIS1 [YPR113W]
   Note: model.S(1281,1147) curated (PR #222)

9. PI synthase (1-18:0, 2-16:1), ER membrane (r_2456)
   CDP-diacylglycerol (1-18:0, 2-16:1) + myo-inositol → 2 H+ + CMP + 1-phosphatidyl-1D-myo-inositol (1-18:0, 2-16:1)  (cytoplasm)
   Genes: PIS1 [YPR113W]
   Note: model.S(1281,1148) curated (PR #222)

10. PI synthase (1-18:1, 2-16:1), ER membrane (r_2457)
   CDP-diacylglycerol (1-18:1, 2-16:1) + myo-inositol → 2 H+ + CMP + 1-phosphatidyl-1D-myo-inositol (1-18:1, 2-16:1)  (cytoplasm)
   Genes: PIS1 [YPR113W]
   Note: model.S(1281,1149) curated (PR #222)

11. PI synthase (1-16:0, 2-18:1), ER membrane (r_2458)
   CDP-diacylglycerol (1-16:0, 2-18:1) + myo-inositol → 2 H+ + CMP + 1-phosphatidyl-1D-myo-inositol (1-16:0, 2-18:1)  (cytoplasm)
   Genes: PIS1 [YPR113W]
   Note: model.S(1281,1150) curated (PR #222)

12. PI synthase (1-16:1, 2-18:1), ER membrane (r_2459)
   CDP-diacylglycerol (1-16:1, 2-18:1) + myo-inositol → 2 H+ + CMP + 1-phosphatidyl-1D-myo-inositol (1-16:1, 2-18:1)  (cytoplasm)
   Genes: PIS1 [YPR113W]
   Note: model.S(1281,1151) curated (PR #222)

13. PI synthase (1-18:0, 2-18:1), ER membrane (r_2460)
   CDP-diacylglycerol (1-18:0, 2-18:1) + myo-inositol → 2 H+ + CMP + 1-phosphatidyl-1D-myo-inositol (1-18:0, 2-18:1)  (cytoplasm)
   Genes: PIS1 [YPR113W]
   Note: model.S(1281,1152) curated (PR #222)

14. PI synthase (1-18:1, 2-18:1), ER membrane (r_2461)
   CDP-diacylglycerol (1-18:1, 2-18:1) + myo-inositol → 2 H+ + CMP + 1-phosphatidyl-1D-myo-inositol (1-18:1, 2-18:1)  (cytoplasm)
   Genes: PIS1 [YPR113W]
   Note: model.S(1281,1153) curated (PR #222)

15. phosphatidylinositol 4-kinase (1-16:0, 2-16:1), cell envelope (r_2820)
   H+ + ATP + 1-phosphatidyl-1D-myo-inositol (1-16:0, 2-16:1) → ADP + 1-phosphatidyl-1D-myo-inositol 4-phosphate (1-16:0, 2-16:1)  (cytoplasm)
   Genes: LSB6 [YJL100W] or STT4 [YLR305C]
   Note: model.S(600,1504) curated (PR #222)

16. PI 4-P 5-kinase (1-16:0, 2-16:1), cell envelope (r_2868)
   H+ + ATP + 1-phosphatidyl-1D-myo-inositol 4-phosphate (1-16:0, 2-16:1) → ADP + 1-phosphatidyl-1D-myo-inositol 4,5-bisphosphate (1-16:0, 2-16:1)  (cytoplasm)
   Genes: MSS4 [YDR208W]
   Note: model.S(600,1552) curated (PR #222)

17. phosphatidylinositol 4-kinase (1-16:1, 2-16:1), cell envelope (r_2821)
   H+ + ATP + 1-phosphatidyl-1D-myo-inositol (1-16:1, 2-16:1) → ADP + 1-phosphatidyl-1D-myo-inositol 4-phosphate (1-16:1, 2-16:1)  (cytoplasm)
   Genes: LSB6 [YJL100W] or STT4 [YLR305C]
   Note: model.S(600,1505) curated (PR #222)

18. PI 4-P 5-kinase (1-16:1, 2-16:1), cell envelope (r_2869)
   H+ + ATP + 1-phosphatidyl-1D-myo-inositol 4-phosphate (1-16:1, 2-16:1) → ADP + 1-phosphatidyl-1D-myo-inositol 4,5-bisphosphate (1-16:1, 2-16:1)  (cytoplasm)
   Genes: MSS4 [YDR208W]
   Note: model.S(600,1553) curated (PR #222)

19. phosphatidylinositol 4-kinase (1-18:0, 2-16:1), cell envelope (r_2822)
   H+ + ATP + 1-phosphatidyl-1D-myo-inositol (1-18:0, 2-16:1) → ADP + 1-phosphatidyl-1D-myo-inositol 4-phosphate (1-18:0, 2-16:1)  (cytoplasm)
   Genes: LSB6 [YJL100W] or STT4 [YLR305C]
   Note: model.S(600,1506) curated (PR #222)

20. PI 4-P 5-kinase (1-18:0, 2-16:1), cell envelope (r_2870)
   H+ + ATP + 1-phosphatidyl-1D-myo-inositol 4-phosphate (1-18:0, 2-16:1) → ADP + 1-phosphatidyl-1D-myo-inositol 4,5-bisphosphate (1-18:0, 2-16:1)  (cytoplasm)
   Genes: MSS4 [YDR208W]
   Note: model.S(600,1554) curated (PR #222)

21. phosphatidylinositol 4-kinase (1-18:1, 2-16:1), cell envelope (r_2823)
   H+ + ATP + 1-phosphatidyl-1D-myo-inositol (1-18:1, 2-16:1) → ADP + 1-phosphatidyl-1D-myo-inositol 4-phosphate (1-18:1, 2-16:1)  (cytoplasm)
   Genes: LSB6 [YJL100W] or STT4 [YLR305C]
   Note: model.S(600,1507) curated (PR #222)

22. PI 4-P 5-kinase (1-18:1, 2-16:1), cell envelope (r_2871)
   H+ + ATP + 1-phosphatidyl-1D-myo-inositol 4-phosphate (1-18:1, 2-16:1) → ADP + 1-phosphatidyl-1D-myo-inositol 4,5-bisphosphate (1-18:1, 2-16:1)  (cytoplasm)
   Genes: MSS4 [YDR208W]
   Note: model.S(600,1555) curated (PR #222)

23. phosphatidylinositol 4-kinase (1-16:0, 2-18:1), cell envelope (r_2824)
   H+ + ATP + 1-phosphatidyl-1D-myo-inositol (1-16:0, 2-18:1) → ADP + 1-phosphatidyl-1D-myo-inositol 4-phosphate (1-16:0, 2-18:1)  (cytoplasm)
   Genes: LSB6 [YJL100W] or STT4 [YLR305C]
   Note: model.S(600,1508) curated (PR #222)

24. PI 4-P 5-kinase (1-16:0, 2-18:1), cell envelope (r_2872)
   H+ + ATP + 1-phosphatidyl-1D-myo-inositol 4-phosphate (1-16:0, 2-18:1) → ADP + 1-phosphatidyl-1D-myo-inositol 4,5-bisphosphate (1-16:0, 2-18:1)  (cytoplasm)
   Genes: MSS4 [YDR208W]
   Note: model.S(600,1556) curated (PR #222)

25. phosphatidylinositol 4-kinase (1-16:1, 2-18:1), cell envelope (r_2825)
   H+ + ATP + 1-phosphatidyl-1D-myo-inositol (1-16:1, 2-18:1) → ADP + 1-phosphatidyl-1D-myo-inositol 4-phosphate (1-16:1, 2-18:1)  (cytoplasm)
   Genes: LSB6 [YJL100W] or STT4 [YLR305C]
   Note: model.S(600,1509) curated (PR #222)

26. PI 4-P 5-kinase (1-16:1, 2-18:1), cell envelope (r_2873)
   H+ + ATP + 1-phosphatidyl-1D-myo-inositol 4-phosphate (1-16:1, 2-18:1) → ADP + 1-phosphatidyl-1D-myo-inositol 4,5-bisphosphate (1-16:1, 2-18:1)  (cytoplasm)
   Genes: MSS4 [YDR208W]
   Note: model.S(600,1557) curated (PR #222)

27. phosphatidylinositol 4-kinase (1-18:0, 2-18:1), cell envelope (r_2826)
   H+ + ATP + 1-phosphatidyl-1D-myo-inositol (1-18:0, 2-18:1) → ADP + 1-phosphatidyl-1D-myo-inositol 4-phosphate (1-18:0, 2-18:1)  (cytoplasm)
   Genes: LSB6 [YJL100W] or STT4 [YLR305C]
   Note: model.S(600,1510) curated (PR #222)

28. PI 4-P 5-kinase (1-18:0, 2-18:1), cell envelope (r_2874)
   H+ + ATP + 1-phosphatidyl-1D-myo-inositol 4-phosphate (1-18:0, 2-18:1) → ADP + 1-phosphatidyl-1D-myo-inositol 4,5-bisphosphate (1-18:0, 2-18:1)  (cytoplasm)
   Genes: MSS4 [YDR208W]
   Note: model.S(600,1558) curated (PR #222)

29. phosphatidylinositol 4-kinase (1-18:1, 2-18:1), cell envelope (r_2827)
   H+ + ATP + 1-phosphatidyl-1D-myo-inositol (1-18:1, 2-18:1) → ADP + 1-phosphatidyl-1D-myo-inositol 4-phosphate (1-18:1, 2-18:1)  (cytoplasm)
   Genes: LSB6 [YJL100W] or STT4 [YLR305C]
   Note: model.S(600,1511) curated (PR #222)

30. PI 4-P 5-kinase (1-18:1, 2-18:1), cell envelope (r_2875)
   H+ + ATP + 1-phosphatidyl-1D-myo-inositol 4-phosphate (1-18:1, 2-18:1) → ADP + 1-phosphatidyl-1D-myo-inositol 4,5-bisphosphate (1-18:1, 2-18:1)  (cytoplasm)
   Genes: MSS4 [YDR208W]
   Note: model.S(600,1559) curated (PR #222)

31. phosphatidylinositol 4-kinase (1-16:0, 2-16:1), nucleus (r_2844)
   ATP + H+ + 1-phosphatidyl-1D-myo-inositol (1-16:0, 2-16:1) → ADP + 1-phosphatidyl-1D-myo-inositol 4-phosphate (1-16:0, 2-16:1)  (cytoplasm)
   Genes: PIK1 [YNL267W]
   Note: model.S(607,1528) curated (PR #222)

32. PI 4-P 5-kinase (1-16:0, 2-16:1), nucleus (r_2860)
   ATP + H+ + 1-phosphatidyl-1D-myo-inositol 4-phosphate (1-16:0, 2-16:1) → ADP + 1-phosphatidyl-1D-myo-inositol 4,5-bisphosphate (1-16:0, 2-16:1)  (cytoplasm)
   Genes: MSS4 [YDR208W]
   Note: model.S(607,1544) curated (PR #222)

33. phosphatidylinositol 4-kinase (1-16:1, 2-16:1), nucleus (r_2845)
   ATP + H+ + 1-phosphatidyl-1D-myo-inositol (1-16:1, 2-16:1) → ADP + 1-phosphatidyl-1D-myo-inositol 4-phosphate (1-16:1, 2-16:1)  (cytoplasm)
   Genes: PIK1 [YNL267W]
   Note: model.S(607,1529) curated (PR #222)

34. PI 4-P 5-kinase (1-16:1, 2-16:1), nucleus (r_2861)
   ATP + H+ + 1-phosphatidyl-1D-myo-inositol 4-phosphate (1-16:1, 2-16:1) → ADP + 1-phosphatidyl-1D-myo-inositol 4,5-bisphosphate (1-16:1, 2-16:1)  (cytoplasm)
   Genes: MSS4 [YDR208W]
   Note: model.S(607,1545) curated (PR #222)

35. phosphatidylinositol 4-kinase (1-18:0, 2-16:1), nucleus (r_2846)
   ATP + H+ + 1-phosphatidyl-1D-myo-inositol (1-18:0, 2-16:1) → ADP + 1-phosphatidyl-1D-myo-inositol 4-phosphate (1-18:0, 2-16:1)  (cytoplasm)
   Genes: PIK1 [YNL267W]
   Note: model.S(607,1530) curated (PR #222)

36. PI 4-P 5-kinase (1-18:0, 2-16:1), nucleus (r_2862)
   ATP + H+ + 1-phosphatidyl-1D-myo-inositol 4-phosphate (1-18:0, 2-16:1) → ADP + 1-phosphatidyl-1D-myo-inositol 4,5-bisphosphate (1-18:0, 2-16:1)  (cytoplasm)
   Genes: MSS4 [YDR208W]
   Note: model.S(607,1546) curated (PR #222)

37. phosphatidylinositol 4-kinase (1-18:1, 2-16:1), nucleus (r_2847)
   ATP + H+ + 1-phosphatidyl-1D-myo-inositol (1-18:1, 2-16:1) → ADP + 1-phosphatidyl-1D-myo-inositol 4-phosphate (1-18:1, 2-16:1)  (cytoplasm)
   Genes: PIK1 [YNL267W]
   Note: model.S(607,1531) curated (PR #222)

38. PI 4-P 5-kinase (1-18:1, 2-16:1), nucleus (r_2863)
   ATP + H+ + 1-phosphatidyl-1D-myo-inositol 4-phosphate (1-18:1, 2-16:1) → ADP + 1-phosphatidyl-1D-myo-inositol 4,5-bisphosphate (1-18:1, 2-16:1)  (cytoplasm)
   Genes: MSS4 [YDR208W]
   Note: model.S(607,1547) curated (PR #222)

39. phosphatidylinositol 4-kinase (1-16:0, 2-18:1), nucleus (r_2848)
   ATP + H+ + 1-phosphatidyl-1D-myo-inositol (1-16:0, 2-18:1) → ADP + 1-phosphatidyl-1D-myo-inositol 4-phosphate (1-16:0, 2-18:1)  (cytoplasm)
   Genes: PIK1 [YNL267W]
   Note: model.S(607,1532) curated (PR #222)

40. PI 4-P 5-kinase (1-16:0, 2-18:1), nucleus (r_2864)
   ATP + H+ + 1-phosphatidyl-1D-myo-inositol 4-phosphate (1-16:0, 2-18:1) → ADP + 1-phosphatidyl-1D-myo-inositol 4,5-bisphosphate (1-16:0, 2-18:1)  (cytoplasm)
   Genes: MSS4 [YDR208W]
   Note: model.S(607,1548) curated (PR #222)

41. phosphatidylinositol 4-kinase (1-16:1, 2-18:1), nucleus (r_2849)
   ATP + H+ + 1-phosphatidyl-1D-myo-inositol (1-16:1, 2-18:1) → ADP + 1-phosphatidyl-1D-myo-inositol 4-phosphate (1-16:1, 2-18:1)  (cytoplasm)
   Genes: PIK1 [YNL267W]
   Note: model.S(607,1533) curated (PR #222)

42. PI 4-P 5-kinase (1-16:1, 2-18:1), nucleus (r_2865)
   ATP + H+ + 1-phosphatidyl-1D-myo-inositol 4-phosphate (1-16:1, 2-18:1) → ADP + 1-phosphatidyl-1D-myo-inositol 4,5-bisphosphate (1-16:1, 2-18:1)  (cytoplasm)
   Genes: MSS4 [YDR208W]
   Note: model.S(607,1549) curated (PR #222)

43. phosphatidylinositol 4-kinase (1-18:0, 2-18:1), nucleus (r_2850)
   ATP + H+ + 1-phosphatidyl-1D-myo-inositol (1-18:0, 2-18:1) → ADP + 1-phosphatidyl-1D-myo-inositol 4-phosphate (1-18:0, 2-18:1)  (cytoplasm)
   Genes: PIK1 [YNL267W]
   Note: model.S(607,1534) curated (PR #222)

44. PI 4-P 5-kinase (1-18:0, 2-18:1), nucleus (r_2866)
   ATP + H+ + 1-phosphatidyl-1D-myo-inositol 4-phosphate (1-18:0, 2-18:1) → ADP + 1-phosphatidyl-1D-myo-inositol 4,5-bisphosphate (1-18:0, 2-18:1)  (cytoplasm)
   Genes: MSS4 [YDR208W]
   Note: model.S(607,1550) curated (PR #222)

45. phosphatidylinositol 4-kinase (1-18:1, 2-18:1), nucleus (r_2851)
   ATP + H+ + 1-phosphatidyl-1D-myo-inositol (1-18:1, 2-18:1) → ADP + 1-phosphatidyl-1D-myo-inositol 4-phosphate (1-18:1, 2-18:1)  (cytoplasm)
   Genes: PIK1 [YNL267W]
   Note: model.S(607,1535) curated (PR #222)

46. PI 4-P 5-kinase (1-18:1, 2-18:1), nucleus (r_2867)
   ATP + H+ + 1-phosphatidyl-1D-myo-inositol 4-phosphate (1-18:1, 2-18:1) → ADP + 1-phosphatidyl-1D-myo-inositol 4,5-bisphosphate (1-18:1, 2-18:1)  (cytoplasm)
   Genes: MSS4 [YDR208W]
   Note: model.S(607,1551) curated (PR #222)

47. PI 3-P 5-kinase (1-16:0, 2-16:1), vacuolar membrane (r_2876)
   H+ + ATP + 1-phosphatidyl-1D-myo-inositol 3-phosphate (1-16:0, 2-16:1) → ADP + 1-phosphatidyl-1D-myo-inositol 3,5-bisphosphate (1-16:0, 2-16:1)  (cytoplasm)
   Genes: FAB1 [YFR019W]
   Note: model.S(1658,1560) curated (PR #222)

48. PI 3-P 5-kinase (1-16:1, 2-16:1), vacuolar membrane (r_2877)
   H+ + ATP + 1-phosphatidyl-1D-myo-inositol 3-phosphate (1-16:1, 2-16:1) → ADP + 1-phosphatidyl-1D-myo-inositol 3,5-bisphosphate (1-16:1, 2-16:1)  (cytoplasm)
   Genes: FAB1 [YFR019W]
   Note: model.S(1658,1561) curated (PR #222)

49. PI 3-P 5-kinase (1-18:0, 2-16:1), vacuolar membrane (r_2878)
   H+ + ATP + 1-phosphatidyl-1D-myo-inositol 3-phosphate (1-18:0, 2-16:1) → ADP + 1-phosphatidyl-1D-myo-inositol 3,5-bisphosphate (1-18:0, 2-16:1)  (cytoplasm)
   Genes: FAB1 [YFR019W]
   Note: model.S(1658,1562) curated (PR #222)

50. PI 3-P 5-kinase (1-18:1, 2-16:1), vacuolar membrane (r_2879)
   H+ + ATP + 1-phosphatidyl-1D-myo-inositol 3-phosphate (1-18:1, 2-16:1) → ADP + 1-phosphatidyl-1D-myo-inositol 3,5-bisphosphate (1-18:1, 2-16:1)  (cytoplasm)
   Genes: FAB1 [YFR019W]
   Note: model.S(1658,1563) curated (PR #222)

51. PI 3-P 5-kinase (1-16:0, 2-18:1), vacuolar membrane (r_2880)
   H+ + ATP + 1-phosphatidyl-1D-myo-inositol 3-phosphate (1-16:0, 2-18:1) → ADP + 1-phosphatidyl-1D-myo-inositol 3,5-bisphosphate (1-16:0, 2-18:1)  (cytoplasm)
   Genes: FAB1 [YFR019W]
   Note: model.S(1658,1564) curated (PR #222)

52. PI 3-P 5-kinase (1-16:1, 2-18:1), vacuolar membrane (r_2881)
   H+ + ATP + 1-phosphatidyl-1D-myo-inositol 3-phosphate (1-16:1, 2-18:1) → ADP + 1-phosphatidyl-1D-myo-inositol 3,5-bisphosphate (1-16:1, 2-18:1)  (cytoplasm)
   Genes: FAB1 [YFR019W]
   Note: model.S(1658,1565) curated (PR #222)

53. PI 3-P 5-kinase (1-18:0, 2-18:1), vacuolar membrane (r_2882)
   H+ + ATP + 1-phosphatidyl-1D-myo-inositol 3-phosphate (1-18:0, 2-18:1) → ADP + 1-phosphatidyl-1D-myo-inositol 3,5-bisphosphate (1-18:0, 2-18:1)  (cytoplasm)
   Genes: FAB1 [YFR019W]
   Note: model.S(1658,1566) curated (PR #222)

54. PI 3-P 5-kinase (1-18:1, 2-18:1), vacuolar membrane (r_2883)
   H+ + ATP + 1-phosphatidyl-1D-myo-inositol 3-phosphate (1-18:1, 2-18:1) → ADP + 1-phosphatidyl-1D-myo-inositol 3,5-bisphosphate (1-18:1, 2-18:1)  (cytoplasm)
   Genes: FAB1 [YFR019W]
   Note: model.S(1658,1567) curated (PR #222)

55. PI 3-P phosphatase (1-16:0, 2-16:1), ER membrane (r_3128)
   H2O + 1-phosphatidyl-1D-myo-inositol 3-phosphate (1-16:0, 2-16:1) → 2 H+ + phosphate + 1-phosphatidyl-1D-myo-inositol (1-16:0, 2-16:1)  (cytoplasm)
   Genes: SAC1 [YKL212W]
   Note: model.S(1281,1802) curated (PR #222)

56. PI 3-P phosphatase (1-16:1, 2-16:1), ER membrane (r_3129)
   H2O + 1-phosphatidyl-1D-myo-inositol 3-phosphate (1-16:1, 2-16:1) → 2 H+ + phosphate + 1-phosphatidyl-1D-myo-inositol (1-16:1, 2-16:1)  (cytoplasm)
   Genes: SAC1 [YKL212W]
   Note: model.S(1281,1803) curated (PR #222)

57. PI 3-P phosphatase (1-18:0, 2-16:1), ER membrane (r_3130)
   H2O + 1-phosphatidyl-1D-myo-inositol 3-phosphate (1-18:0, 2-16:1) → 2 H+ + phosphate + 1-phosphatidyl-1D-myo-inositol (1-18:0, 2-16:1)  (cytoplasm)
   Genes: SAC1 [YKL212W]
   Note: model.S(1281,1804) curated (PR #222)

58. PI 3-P phosphatase (1-18:1, 2-16:1), ER membrane (r_3131)
   H2O + 1-phosphatidyl-1D-myo-inositol 3-phosphate (1-18:1, 2-16:1) → 2 H+ + phosphate + 1-phosphatidyl-1D-myo-inositol (1-18:1, 2-16:1)  (cytoplasm)
   Genes: SAC1 [YKL212W]
   Note: model.S(1281,1805) curated (PR #222)

59. PI 3-P phosphatase (1-16:0, 2-18:1), ER membrane (r_3132)
   H2O + 1-phosphatidyl-1D-myo-inositol 3-phosphate (1-16:0, 2-18:1) → 2 H+ + phosphate + 1-phosphatidyl-1D-myo-inositol (1-16:0, 2-18:1)  (cytoplasm)
   Genes: SAC1 [YKL212W]
   Note: model.S(1281,1806) curated (PR #222)

60. PI 3-P phosphatase (1-16:1, 2-18:1), ER membrane (r_3133)
   H2O + 1-phosphatidyl-1D-myo-inositol 3-phosphate (1-16:1, 2-18:1) → 2 H+ + phosphate + 1-phosphatidyl-1D-myo-inositol (1-16:1, 2-18:1)  (cytoplasm)
   Genes: SAC1 [YKL212W]
   Note: model.S(1281,1807) curated (PR #222)

61. PI 3-P phosphatase (1-18:0, 2-18:1), ER membrane (r_3134)
   H2O + 1-phosphatidyl-1D-myo-inositol 3-phosphate (1-18:0, 2-18:1) → 2 H+ + phosphate + 1-phosphatidyl-1D-myo-inositol (1-18:0, 2-18:1)  (cytoplasm)
   Genes: SAC1 [YKL212W]
   Note: model.S(1281,1808) curated (PR #222)

62. PI 3-P phosphatase (1-18:1, 2-18:1), ER membrane (r_3135)
   H2O + 1-phosphatidyl-1D-myo-inositol 3-phosphate (1-18:1, 2-18:1) → 2 H+ + phosphate + 1-phosphatidyl-1D-myo-inositol (1-18:1, 2-18:1)  (cytoplasm)
   Genes: SAC1 [YKL212W]
   Note: model.S(1281,1809) curated (PR #222)

63. PI 3-P phosphatase (1-16:0, 2-16:1), Golgi membrane (r_3136)
   H2O + 1-phosphatidyl-1D-myo-inositol 3-phosphate (1-16:0, 2-16:1) → phosphate + 2 H+ + 1-phosphatidyl-1D-myo-inositol (1-16:0, 2-16:1)  (cytoplasm)
   Genes: SAC1 [YKL212W]
   Note: model.S(1640,1810) curated (PR #222)

64. phosphatidylinositol 4-kinase (1-16:0, 2-16:1), Golgi membrane (r_2836)
   H+ + 1-phosphatidyl-1D-myo-inositol (1-16:0, 2-16:1) + ATP → ADP + 1-phosphatidyl-1D-myo-inositol 4-phosphate (1-16:0, 2-16:1)  (cytoplasm)
   Genes: FRQ1 [YDR373W] and PIK1 [YNL267W]
   Note: model.S(1640,1520) curated (PR #222)

65. PI 4-P phosphatase (1-16:0, 2-16:1), Golgi membrane (r_3168)
   H2O + 1-phosphatidyl-1D-myo-inositol 4-phosphate (1-16:0, 2-16:1) → phosphate + 2 H+ + 1-phosphatidyl-1D-myo-inositol (1-16:0, 2-16:1)  (cytoplasm)
   Genes: SAC1 [YKL212W]
   Note: model.S(1640,1842) curated (PR #222)

66. PI 3-P phosphatase (1-16:1, 2-16:1), Golgi membrane (r_3137)
   H2O + 1-phosphatidyl-1D-myo-inositol 3-phosphate (1-16:1, 2-16:1) → phosphate + 2 H+ + 1-phosphatidyl-1D-myo-inositol (1-16:1, 2-16:1)  (cytoplasm)
   Genes: SAC1 [YKL212W]
   Note: model.S(1640,1811) curated (PR #222)

67. phosphatidylinositol 4-kinase (1-16:1, 2-16:1), Golgi membrane (r_2837)
   H+ + ATP + 1-phosphatidyl-1D-myo-inositol (1-16:1, 2-16:1) → ADP + 1-phosphatidyl-1D-myo-inositol 4-phosphate (1-16:1, 2-16:1)  (cytoplasm)
   Genes: FRQ1 [YDR373W] and PIK1 [YNL267W]
   Note: model.S(1640,1521) curated (PR #222)

68. PI 4-P phosphatase (1-16:1, 2-16:1), Golgi membrane (r_3169)
   H2O + 1-phosphatidyl-1D-myo-inositol 4-phosphate (1-16:1, 2-16:1) → phosphate + 2 H+ + 1-phosphatidyl-1D-myo-inositol (1-16:1, 2-16:1)  (cytoplasm)
   Genes: SAC1 [YKL212W]
   Note: model.S(1640,1843) curated (PR #222)

69. PI 3-P phosphatase (1-18:0, 2-16:1), Golgi membrane (r_3138)
   H2O + 1-phosphatidyl-1D-myo-inositol 3-phosphate (1-18:0, 2-16:1) → phosphate + 2 H+ + 1-phosphatidyl-1D-myo-inositol (1-18:0, 2-16:1)  (cytoplasm)
   Genes: SAC1 [YKL212W]
   Note: model.S(1640,1812) curated (PR #222)

70. phosphatidylinositol 4-kinase (1-18:0, 2-16:1), Golgi membrane (r_2838)
   H+ + ATP + 1-phosphatidyl-1D-myo-inositol (1-18:0, 2-16:1) → ADP + 1-phosphatidyl-1D-myo-inositol 4-phosphate (1-18:0, 2-16:1)  (cytoplasm)
   Genes: FRQ1 [YDR373W] and PIK1 [YNL267W]
   Note: model.S(1640,1522) curated (PR #222)

71. PI 4-P phosphatase (1-18:0, 2-16:1), Golgi membrane (r_3170)
   H2O + 1-phosphatidyl-1D-myo-inositol 4-phosphate (1-18:0, 2-16:1) → phosphate + 2 H+ + 1-phosphatidyl-1D-myo-inositol (1-18:0, 2-16:1)  (cytoplasm)
   Genes: SAC1 [YKL212W]
   Note: model.S(1640,1844) curated (PR #222)

72. PI 3-P phosphatase (1-18:1, 2-16:1), Golgi membrane (r_3139)
   H2O + 1-phosphatidyl-1D-myo-inositol 3-phosphate (1-18:1, 2-16:1) → phosphate + 2 H+ + 1-phosphatidyl-1D-myo-inositol (1-18:1, 2-16:1)  (cytoplasm)
   Genes: SAC1 [YKL212W]
   Note: model.S(1640,1813) curated (PR #222)

73. phosphatidylinositol 4-kinase (1-18:1, 2-16:1), Golgi membrane (r_2839)
   H+ + ATP + 1-phosphatidyl-1D-myo-inositol (1-18:1, 2-16:1) → ADP + 1-phosphatidyl-1D-myo-inositol 4-phosphate (1-18:1, 2-16:1)  (cytoplasm)
   Genes: FRQ1 [YDR373W] and PIK1 [YNL267W]
   Note: model.S(1640,1523) curated (PR #222)

74. PI 4-P phosphatase (1-18:1, 2-16:1), Golgi membrane (r_3171)
   H2O + 1-phosphatidyl-1D-myo-inositol 4-phosphate (1-18:1, 2-16:1) → phosphate + 2 H+ + 1-phosphatidyl-1D-myo-inositol (1-18:1, 2-16:1)  (cytoplasm)
   Genes: SAC1 [YKL212W]
   Note: model.S(1640,1845) curated (PR #222)

75. PI 3-P phosphatase (1-16:0, 2-18:1), Golgi membrane (r_3140)
   H2O + 1-phosphatidyl-1D-myo-inositol 3-phosphate (1-16:0, 2-18:1) → phosphate + 2 H+ + 1-phosphatidyl-1D-myo-inositol (1-16:0, 2-18:1)  (cytoplasm)
   Genes: SAC1 [YKL212W]
   Note: model.S(1640,1814) curated (PR #222)

76. phosphatidylinositol 4-kinase (1-16:0, 2-18:1), Golgi membrane (r_2840)
   H+ + ATP + 1-phosphatidyl-1D-myo-inositol (1-16:0, 2-18:1) → ADP + 1-phosphatidyl-1D-myo-inositol 4-phosphate (1-16:0, 2-18:1)  (cytoplasm)
   Genes: FRQ1 [YDR373W] and PIK1 [YNL267W]
   Note: model.S(1640,1524) curated (PR #222)

77. PI 4-P phosphatase (1-16:0, 2-18:1), Golgi membrane (r_3172)
   H2O + 1-phosphatidyl-1D-myo-inositol 4-phosphate (1-16:0, 2-18:1) → phosphate + 2 H+ + 1-phosphatidyl-1D-myo-inositol (1-16:0, 2-18:1)  (cytoplasm)
   Genes: SAC1 [YKL212W]
   Note: model.S(1640,1846) curated (PR #222)

78. PI 3-P phosphatase (1-16:1, 2-18:1), Golgi membrane (r_3141)
   H2O + 1-phosphatidyl-1D-myo-inositol 3-phosphate (1-16:1, 2-18:1) → phosphate + 2 H+ + 1-phosphatidyl-1D-myo-inositol (1-16:1, 2-18:1)  (cytoplasm)
   Genes: SAC1 [YKL212W]
   Note: model.S(1640,1815) curated (PR #222)

79. phosphatidylinositol 4-kinase (1-16:1, 2-18:1), Golgi membrane (r_2841)
   H+ + ATP + 1-phosphatidyl-1D-myo-inositol (1-16:1, 2-18:1) → ADP + 1-phosphatidyl-1D-myo-inositol 4-phosphate (1-16:1, 2-18:1)  (cytoplasm)
   Genes: FRQ1 [YDR373W] and PIK1 [YNL267W]
   Note: model.S(1640,1525) curated (PR #222)

80. PI 4-P phosphatase (1-16:1, 2-18:1), Golgi membrane (r_3173)
   H2O + 1-phosphatidyl-1D-myo-inositol 4-phosphate (1-16:1, 2-18:1) → phosphate + 2 H+ + 1-phosphatidyl-1D-myo-inositol (1-16:1, 2-18:1)  (cytoplasm)
   Genes: SAC1 [YKL212W]
   Note: model.S(1640,1847) curated (PR #222)

81. PI 3-P phosphatase (1-18:0, 2-18:1), Golgi membrane (r_3142)
   H2O + 1-phosphatidyl-1D-myo-inositol 3-phosphate (1-18:0, 2-18:1) → phosphate + 2 H+ + 1-phosphatidyl-1D-myo-inositol (1-18:0, 2-18:1)  (cytoplasm)
   Genes: SAC1 [YKL212W]
   Note: model.S(1640,1816) curated (PR #222)

82. phosphatidylinositol 4-kinase (1-18:0, 2-18:1), Golgi membrane (r_2842)
   H+ + ATP + 1-phosphatidyl-1D-myo-inositol (1-18:0, 2-18:1) → ADP + 1-phosphatidyl-1D-myo-inositol 4-phosphate (1-18:0, 2-18:1)  (cytoplasm)
   Genes: FRQ1 [YDR373W] and PIK1 [YNL267W]
   Note: model.S(1640,1526) curated (PR #222)

83. PI 4-P phosphatase (1-18:0, 2-18:1), Golgi membrane (r_3174)
   H2O + 1-phosphatidyl-1D-myo-inositol 4-phosphate (1-18:0, 2-18:1) → phosphate + 2 H+ + 1-phosphatidyl-1D-myo-inositol (1-18:0, 2-18:1)  (cytoplasm)
   Genes: SAC1 [YKL212W]
   Note: model.S(1640,1848) curated (PR #222)

84. PI 3-P phosphatase (1-18:1, 2-18:1), Golgi membrane (r_3143)
   H2O + 1-phosphatidyl-1D-myo-inositol 3-phosphate (1-18:1, 2-18:1) → phosphate + 2 H+ + 1-phosphatidyl-1D-myo-inositol (1-18:1, 2-18:1)  (cytoplasm)
   Genes: SAC1 [YKL212W]
   Note: model.S(1640,1817) curated (PR #222)

85. phosphatidylinositol 4-kinase (1-18:1, 2-18:1), Golgi membrane (r_2843)
   H+ + ATP + 1-phosphatidyl-1D-myo-inositol (1-18:1, 2-18:1) → ADP + 1-phosphatidyl-1D-myo-inositol 4-phosphate (1-18:1, 2-18:1)  (cytoplasm)
   Genes: FRQ1 [YDR373W] and PIK1 [YNL267W]
   Note: model.S(1640,1527) curated (PR #222)

86. PI 4-P phosphatase (1-18:1, 2-18:1), Golgi membrane (r_3175)
   H2O + 1-phosphatidyl-1D-myo-inositol 4-phosphate (1-18:1, 2-18:1) → phosphate + 2 H+ + 1-phosphatidyl-1D-myo-inositol (1-18:1, 2-18:1)  (cytoplasm)
   Genes: SAC1 [YKL212W]
   Note: model.S(1640,1849) curated (PR #222)

87. PI 4-P phosphatase (1-16:0, 2-16:1), ER membrane (r_3160)
   H2O + 1-phosphatidyl-1D-myo-inositol 4-phosphate (1-16:0, 2-16:1) → 2 H+ + phosphate + 1-phosphatidyl-1D-myo-inositol (1-16:0, 2-16:1)  (cytoplasm)
   Genes: SAC1 [YKL212W]
   Note: model.S(1281,1834) curated (PR #222)

88. PI 4-P phosphatase (1-16:1, 2-16:1), ER membrane (r_3161)
   H2O + 1-phosphatidyl-1D-myo-inositol 4-phosphate (1-16:1, 2-16:1) → 2 H+ + phosphate + 1-phosphatidyl-1D-myo-inositol (1-16:1, 2-16:1)  (cytoplasm)
   Genes: SAC1 [YKL212W]
   Note: model.S(1281,1835) curated (PR #222)

89. PI 4-P phosphatase (1-18:0, 2-16:1), ER membrane (r_3162)
   H2O + 1-phosphatidyl-1D-myo-inositol 4-phosphate (1-18:0, 2-16:1) → 2 H+ + phosphate + 1-phosphatidyl-1D-myo-inositol (1-18:0, 2-16:1)  (cytoplasm)
   Genes: SAC1 [YKL212W]
   Note: model.S(1281,1836) curated (PR #222)

90. PI 4-P phosphatase (1-18:1, 2-16:1), ER membrane (r_3163)
   H2O + 1-phosphatidyl-1D-myo-inositol 4-phosphate (1-18:1, 2-16:1) → 2 H+ + phosphate + 1-phosphatidyl-1D-myo-inositol (1-18:1, 2-16:1)  (cytoplasm)
   Genes: SAC1 [YKL212W]
   Note: model.S(1281,1837) curated (PR #222)

91. PI 4-P phosphatase (1-16:0, 2-18:1), ER membrane (r_3164)
   H2O + 1-phosphatidyl-1D-myo-inositol 4-phosphate (1-16:0, 2-18:1) → 2 H+ + phosphate + 1-phosphatidyl-1D-myo-inositol (1-16:0, 2-18:1)  (cytoplasm)
   Genes: SAC1 [YKL212W]
   Note: model.S(1281,1838) curated (PR #222)

92. PI 4-P phosphatase (1-16:1, 2-18:1), ER membrane (r_3165)
   H2O + 1-phosphatidyl-1D-myo-inositol 4-phosphate (1-16:1, 2-18:1) → 2 H+ + phosphate + 1-phosphatidyl-1D-myo-inositol (1-16:1, 2-18:1)  (cytoplasm)
   Genes: SAC1 [YKL212W]
   Note: model.S(1281,1839) curated (PR #222)

93. PI 4-P phosphatase (1-18:0, 2-18:1), ER membrane (r_3166)
   H2O + 1-phosphatidyl-1D-myo-inositol 4-phosphate (1-18:0, 2-18:1) → 2 H+ + phosphate + 1-phosphatidyl-1D-myo-inositol (1-18:0, 2-18:1)  (cytoplasm)
   Genes: SAC1 [YKL212W]
   Note: model.S(1281,1840) curated (PR #222)

94. PI 4-P phosphatase (1-18:1, 2-18:1), ER membrane (r_3167)
   H2O + 1-phosphatidyl-1D-myo-inositol 4-phosphate (1-18:1, 2-18:1) → 2 H+ + phosphate + 1-phosphatidyl-1D-myo-inositol (1-18:1, 2-18:1)  (cytoplasm)
   Genes: SAC1 [YKL212W]
   Note: model.S(1281,1841) curated (PR #222)

Genes: VIP1, DDP1, INM2, INM1, INO1, PIS1, LSB6, STT4, FRQ1, PIK1, MSS4, FAB1, SAC1